A KEGG organism pathway
Organism: Aureimonas sp. AU20 (Prokaryotes > Bacteria > Alphaproteobacteria > Aureimonas)
Projected from a reference pathway through KEGG orthologs, so not all of it need apply to this organism.

## Reaction sequence 1
1. Pyruvate + Thiamin diphosphate => 2-(alpha-Hydroxyethyl)thiamine diphosphate. Pyruvate + Thiamin diphosphate <=> 2-(alpha-Hydroxyethyl)thiamine diphosphate + CO2 (R00014, EC 1.2.4.1). Catalysed by pyruvate dehydrogenase E1 component subunit alpha: M673_11255; pyruvate dehydrogenase E1 component subunit beta: M673_11260.
2. 2-(alpha-Hydroxyethyl)thiamine diphosphate + Enzyme N6-(lipoyl)lysine <=> [Dihydrolipoyllysine-residue acetyltransferase] S-acetyldihydrolipoyllysine + Thiamin diphosphate (R03270, EC 1.2.4.1). Catalysed by pyruvate dehydrogenase E1 component subunit alpha: M673_11255; pyruvate dehydrogenase E1 component subunit beta: M673_11260.
3. [Dihydrolipoyllysine-residue acetyltransferase] S-acetyldihydrolipoyllysine <=> Acetyl-CoA + Enzyme N6-(dihydrolipoyl)lysine. Acetyl-CoA + Enzyme N6-(dihydrolipoyl)lysine <=> CoA + [Dihydrolipoyllysine-residue acetyltransferase] S-acetyldihydrolipoyllysine (R02569, EC 2.3.1.12). Catalysed by pyruvate dehydrogenase E2 component (dihydrolipoyllysine-residue acetyltransferase): M673_11265.
* Alternative to steps 1-3: Pyruvate => Acetyl-CoA. Pyruvate + CoA + NAD+ <=> Acetyl-CoA + CO2 + NADH + H+ (R00209, EC 1.2.1.104). Catalysed by pyruvate dehydrogenase E1 component subunit alpha: M673_11255; pyruvate dehydrogenase E1 component subunit beta: M673_11260; dihydrolipoyl dehydrogenase: M673_02475, M673_11275; pyruvate dehydrogenase E2 component (dihydrolipoyllysine-residue acetyltransferase): M673_11265.
4. Enzyme N6-(dihydrolipoyl)lysine <=> Enzyme N6-(lipoyl)lysine. Enzyme N6-(dihydrolipoyl)lysine + NAD+ <=> Enzyme N6-(lipoyl)lysine + NADH + H+ (R07618, EC 1.8.1.4). Catalysed by dihydrolipoyl dehydrogenase: M673_02475, M673_11275.

## Reaction sequence 2
1. (S)-Malate <=> Pyruvate + CO2. (S)-Malate + NADP+ <=> Pyruvate + CO2 + NADPH + H+ (R00216, EC 1.1.1.40). Catalysed by malate dehydrogenase (oxaloacetate-decarboxylating)(NADP+): M673_10285, M673_17055.
2. Pyruvate <=> Phosphoenolpyruvate. ATP + Pyruvate + Orthophosphate <=> AMP + Phosphoenolpyruvate + Diphosphate (R00206, EC 2.7.9.1). Catalysed by pyruvate, orthophosphate dikinase: M673_09800.

## Further reactions
* Oxaloacetate <=> (S)-Malate. (S)-Malate + NAD+ <=> Oxaloacetate + NADH + H+ (R00342, EC 1.1.1.37). Catalysed by malate dehydrogenase: M673_09125.
* Phosphoenolpyruvate => Pyruvate. ATP + Pyruvate <=> ADP + Phosphoenolpyruvate (R00200, EC 2.7.1.40). Catalysed by pyruvate kinase: M673_16080.
* Acetate <=> Acetyl adenylate. ATP + Acetate <=> Diphosphate + Acetyl adenylate (R00316, EC 6.2.1.1). Catalysed by acetyl-CoA synthetase: M673_02270, M673_22575.
* Acetyl adenylate <=> Acetyl-CoA. Acetyl adenylate + CoA <=> AMP + Acetyl-CoA (R00236, EC 6.2.1.1). Catalysed by acetyl-CoA synthetase: M673_02270, M673_22575.
* Acetyl-CoA => Acetoacetyl-CoA. 2 Acetyl-CoA <=> CoA + Acetoacetyl-CoA (R00238, EC 2.3.1.9). Catalysed by acetyl-CoA C-acetyltransferase: M673_05585, M673_09570, M673_14385, M673_22565.
* Acetyl-CoA => (S)-Malate. (S)-Malate + CoA <=> Acetyl-CoA + H2O + Glyoxylate (R00472, EC 2.3.3.9). Catalysed by malate synthase: M673_05170.
* Pyruvate => Oxaloacetate. ATP + Pyruvate + HCO3- <=> ADP + Orthophosphate + Oxaloacetate (R00344, EC 6.4.1.1). Catalysed by pyruvate carboxylase: M673_07490.
* Pyruvate => Acetate. Pyruvate + Ubiquinone + H2O <=> Acetate + Ubiquinol + CO2 (R03145, EC 1.2.5.1). Catalysed by pyruvate dehydrogenase (quinone): M673_19000.
* Acetyl-CoA => Malonyl-CoA. ATP + Acetyl-CoA + HCO3- <=> ADP + Orthophosphate + Malonyl-CoA (R00742, EC 6.4.1.2). Catalysed by acetyl-CoA carboxylase, biotin carboxylase subunit: M673_11580, M673_22900; acetyl-CoA carboxylase carboxyl transferase subunit alpha: M673_16575; acetyl-CoA carboxylase carboxyl transferase subunit beta: M673_00135; acetyl-CoA carboxylase biotin carboxyl carrier protein: M673_11575, M673_22905; acetyl-CoA/propionyl-CoA/long-chain acyl-CoA carboxylase, biotin carboxylase, biotin carboxyl carrier protein: M673_18725.
* Acetyl-CoA => alpha-Isopropylmalate. alpha-Isopropylmalate + CoA <=> Acetyl-CoA + 3-Methyl-2-oxobutanoic acid + H2O (R01213, EC 2.3.3.13). Catalysed by 2-isopropylmalate synthase: M673_08325.
* Oxaloacetate <=> Phosphoenolpyruvate. ATP + Oxaloacetate <=> ADP + Phosphoenolpyruvate + CO2 (R00341, EC 4.1.1.49). Catalysed by phosphoenolpyruvate carboxykinase (ATP): M673_01205.
* Phosphoenolpyruvate => Pyruvate. Nucleoside triphosphate + Pyruvate <=> NDP + Phosphoenolpyruvate (R02320, EC 2.7.1.40). Catalysed by pyruvate kinase: M673_16080.
* (S)-Malate <=> Fumarate. (S)-Malate <=> Fumarate + H2O (R01082, EC 4.2.1.2). Catalysed by fumarate hydratase, class I: M673_04155; fumarate hydratase, class II: fumC (M673_06485), M673_22645.
* (S)-Malate <=> Oxaloacetate. (S)-Malate + FAD <=> Oxaloacetate + FADH2 (R01257, EC 1.1.5.4). Catalysed by malate dehydrogenase (quinone): M673_18660.
* Ethanol <=> Acetaldehyde. Ethanol + NADP+ <=> Acetaldehyde + NADPH + H+ (R00746, EC 1.1.1.2). Catalysed by alcohol dehydrogenase (NADP+): M673_14795.
* Acetaldehyde <=> Acetate. Acetaldehyde + NAD+ + H2O <=> Acetate + NADH + H+ (R00710, EC 1.2.1.3). Catalysed by aldehyde dehydrogenase (NAD+): M673_04135, M673_06745, M673_08015.
* Acetaldehyde <=> Acetate. Acetaldehyde + NADP+ + H2O <=> Acetate + NADPH + H+ (R00711, EC 1.2.1.-). Catalysed by aldehyde dehydrogenase: M673_18190, M673_22760.
* Ethanol <=> Acetaldehyde. Ethanol + NAD+ <=> Acetaldehyde + NADH + H+ (R00754, EC 1.1.1.1). Catalysed by S-(hydroxymethyl)glutathione dehydrogenase / alcohol dehydrogenase: M673_02655; alcohol dehydrogenase, propanol-preferring: M673_03640.
* (R)-S-Lactoylglutathione => (R)-Lactate. (R)-S-Lactoylglutathione + H2O <=> Glutathione + (R)-Lactate (R01736, EC 3.1.2.6). Catalysed by hydroxyacylglutathione hydrolase: M673_08545, M673_16675.
* (R)-Lactaldehyde <=> Methylglyoxal. (R)-Lactaldehyde + NAD+ <=> Methylglyoxal + NADH + H+ (R02527, EC 1.1.1.79). Catalysed by glyoxylate/hydroxypyruvate reductase: M673_04515, M673_07985.
* (R)-S-Lactoylglutathione <=> Methylglyoxal. (R)-S-Lactoylglutathione <=> Glutathione + Methylglyoxal (R02530, EC 4.4.1.5). Catalysed by lactoylglutathione lyase: M673_00865, M673_07485, M673_10725, M673_22475.

Name of this pathway: Pyruvate metabolism - Aureimonas sp. AU20
KEGG pathway aua00620
Class: Metabolism > Carbohydrate metabolism

## Modules complete in this genome
* Pyruvate oxidation, pyruvate => acetyl-CoA (M00307)
* CAM (Crassulacean acid metabolism), light (M00169)
